Pathway: Sphingolipid metabolism - Stenotrophomonas sp. LM091
KEGG pathway slm00600
Organism: Stenotrophomonas sp. LM091 (Prokaryotes > Bacteria > other Gammaproteobacteria > Stenotrophomonas)
Derived from the reference map by orthology, which does not show that the pathway is active here.
Class: Metabolism > Lipid metabolism

## Reactions
- Sulfatide => Galactosylceramide. Sulfatide + H2O <=> Galactosylceramide + Sulfate (R04856, EC 3.1.6.1). Catalysed by arylsulfatase: BIZ42_01020.
- Gangliotriaosylceramide-II3 sulfate => Lactosylceramide sulfate. Gangliotriaosylceramide-II3 sulfate + H2O <=> Lactosylceramide sulfate + N-Acetyl-D-galactosamine (R12963, EC 3.2.1.52). Catalysed by hexosaminidase: BIZ42_06720.
- Globoside => alpha-D-Galactosyl-(1->4)-beta-D-galactosyl-(1->4)-beta-D-glucosyl-(1<->1)-ceramide. alpha-D-Galactosyl-(1->4)-beta-D-galactosyl-(1->4)-beta-D-glucosyl-(1<->1)-ceramide + N-Acetyl-D-galactosamine <=> Globoside + H2O (R04184, EC 3.2.1.52). Catalysed by hexosaminidase: BIZ42_06720.
- N-Acetyl-D-galactosaminyl-(N-acetylneuraminyl)-D-galactosyl-D-glucosylceramide => GM3. N-Acetyl-D-galactosaminyl-(N-acetylneuraminyl)-D-galactosyl-D-glucosylceramide + H2O <=> GM3 + N-Acetyl-D-galactosamine (R04586, EC 3.2.1.52). Catalysed by hexosaminidase: BIZ42_06720.
- GA2 => Lactosylceramide. GA2 + H2O <=> Lactosylceramide + N-Acetyl-D-galactosamine (R03492, EC 3.2.1.52). Catalysed by hexosaminidase: BIZ42_06720.
